A KEGG organism pathway
Organism: Thermosipho sp. 1063 (Prokaryotes > Bacteria > Thermotogota > Thermosipho)
Projected from a reference pathway through KEGG orthologs, so not all of it need apply to this organism.

[Reactions]
- D-Glucose 1-phosphate => dTDP-glucose. dTTP + D-Glucose 1-phosphate <=> Diphosphate + dTDP-glucose (R02328, EC 2.7.7.24). Catalysed by glucose-1-phosphate thymidylyltransferase: BG95_04695.
- D-Glucose 1-phosphate <=> D-Glucose 6-phosphate (R08639, EC 5.4.2.2). Catalysed by phosphoglucomutase: BG95_04640.
- 1D-myo-Inositol 3-phosphate => myo-Inositol. 1D-myo-Inositol 3-phosphate + H2O <=> myo-Inositol + Orthophosphate (R01187, EC 3.1.3.25). Catalysed by myo-inositol-1(or 4)-monophosphatase: BG95_06675.
- D-Glucose => D-Glucose 6-phosphate. ATP + D-Glucose <=> ADP + D-Glucose 6-phosphate (R00299, EC 2.7.1.2). Catalysed by glucokinase: BG95_06525.

The pathway described above: Streptomycin biosynthesis - Thermosipho sp. 1063
KEGG pathway thp00521
Class: Metabolism > Biosynthesis of other secondary metabolites
